Oxidative Phosphorylation in an organism or community that the file does not name
Subsystem of SRR9220605.asm1 (Gibbons-Lab/2021_microbiome_course_data), a genome-scale metabolic model of an organism or community that the file does not name. It holds 58 reactions and 106 genes.
The model file names no subsystems; reactions are grouped by the subsystem or pathway that their identifiers have in BiGG, VMH, KEGG or MetaCyc, so a group may be only a fragment of its pathway.

reaction | equation | compartment | EC | gene rule | PMID
ATP synthase (four protons for one ATP) (periplasm) | ADP [cytosol] + 4 H+ [periplasm] + Phosphate [cytosol] <-> ATP [cytosol] + H2O [cytosol] + 3 H+ [cytosol] | several | 3.6.3.14 | (k141_393_250 and k141_393_251 and k141_393_252 and k141_393_253 and k141_393_254 and k141_393_255 and k141_393_256 and k141_393_257) or (k141_393_250 and k141_393_251 and k141_393_252 and k141_393_253 and k141_393_254 and k141_393_255 and k141_393_256 and k141_393_257 and k141_393_258) | -
Calcium transport via ABC system | ATP [cytosol] + Calcium [extracellular space] + H2O [cytosol] -> ADP [cytosol] + Calcium [cytosol] + H+ [cytosol] + Phosphate [cytosol] | several | 3.6.3.8 | k141_324_193 or k141_53_434 | -
CYO1b | 2 Ferrocytochrome c C42H53FeN8O6S2 + 0.5 O2 -> 2 Ferricytochrome c C42H52FeN8O6S2 + H2O | cytosol | - | k141_324_39 and k141_324_40 | -
Cytochrome oxidase bd (ubiquinol-8: 2 protons) | 2 H+ [cytosol] + 0.5 O2 [cytosol] + Ubiquinol-8 [cytosol] -> H2O [cytosol] + 2 H+ [extracellular space] + Ubiquinone-8 [cytosol] | several | - | (k141_153_70 and k141_3_43) or (k141_132_23 and k141_324_37 and k141_324_38 and k141_324_39 and k141_324_40 and k141_324_41 and k141_93_199) or (k141_324_37 and k141_324_38 and k141_324_39 and k141_324_40 and k141_324_41 and k141_3_43 and k141_3_44) | -
Cytochrome oxidase bd (ubiquinol-8: 2 protons) (periplasm) | 2 H+ [cytosol] + 0.5 O2 [cytosol] + Ubiquinol-8 [cytosol] -> H2O [cytosol] + 2 H+ [periplasm] + Ubiquinone-8 [cytosol] | several | - | (k141_132_24 and k141_93_200) or (k141_3_43 and k141_3_44) or (k141_3_42 and k141_3_43 and k141_3_44) | -
Cytochrome oxidase bo3 (ubiquinol-8: 4 protons) (periplasm) | 4 H+ [cytosol] + 0.5 O2 [cytosol] + Ubiquinol-8 [cytosol] -> H2O [cytosol] + 4 H+ [periplasm] + Ubiquinone-8 [cytosol] | several | - | k141_324_38 and k141_324_39 and k141_324_40 and k141_324_41 | -
Cytochrome c oxidase aa3  2 protons1 electron    periplasm | 2 Ferrocytochrome c C42H53FeN8O6S2 [cytosol] + 2 H+ [cytosol] + 0.5 O2 [cytosol] -> 2 Ferricytochrome c C42H52FeN8O6S2 [cytosol] + H2O [cytosol] + 2 H+ [periplasm] | several | - | k141_324_39 and k141_324_40 | -
Formate dehydrogenase (quinone-8) (periplasm) | Formate [periplasm] + 2 H+ [cytosol] + Ubiquinone-8 [cytosol] -> CO2 [periplasm] + H+ [periplasm] + Ubiquinol-8 [cytosol] | several | - | (k141_191_71 and k141_191_72) or (k141_132_80 and k141_132_81 and k141_132_82) or (k141_132_80 and k141_191_71 and k141_191_72) or (k141_191_70 and k141_191_71 and k141_191_72) | -
Formate dehydrogenase (quinone-8) (periplasm) | Formate [periplasm] + 2 H+ [cytosol] + Ubiquinone-8 [cytosol] -> CO2 [cytosol] + H+ [periplasm] + Ubiquinol-8 [cytosol] | several | 1.2.2.1 | (k141_132_80 and k141_132_81 and k141_132_82) or (k141_191_70 and k141_191_71 and k141_191_72) | -
Glycerol-3-phosphate dehydrogenase (ubiquinone-8) | Glycerol 3-phosphate + Ubiquinone-8 -> Dihydroxyacetone phosphate + Ubiquinol-8 | cytosol | - | k141_152_73 or (k141_53_199 and k141_53_200) or (k141_53_199 and k141_53_200 and k141_53_201) | -
Glucose dehydrogenase (ubiquinone-8 as acceptor) (periplasm) | D-Glucose [periplasm] + H2O [periplasm] + Ubiquinone-8 [cytosol] -> D-Gluconate [periplasm] + H+ [periplasm] + Ubiquinol-8 [cytosol] | several | - | k141_371_60 or k141_63_74 | -
Hydrogenase (ubiquinone-8: 2 protons) (periplasm) | Hydrogen [cytosol] + 2 H+ [cytosol] + Ubiquinone-8 [cytosol] -> 2 H+ [periplasm] + Ubiquinol-8 [cytosol] | several | - | k141_153_78 or (k141_93_74 and k141_93_75 and k141_93_76 and k141_93_77 and k141_93_78 and k141_93_79) | -
D-lactate dehydrogenase | D-Lactate + Ubiquinone-8 -> Pyruvate + Ubiquinol-8 | cytosol | - | k141_53_329 or k141_53_791 | -
Pyruvate oxidase | H2O + Pyruvate + Ubiquinone-8 -> Acetate + CO2 + Ubiquinol-8 | cytosol | - | k141_153_54 | -
L-Lactate dehydrogenase (ubiquinone) | L-Lactate + Ubiquinone-8 -> Pyruvate + Ubiquinol-8 | cytosol | 1.1.2.3 | k141_80_13 | -
NADH dehydrogenase (ubiquinone-8 & 3 protons) (periplasm) | 4 H+ [cytosol] + Nicotinamide adenine dinucleotide - reduced [cytosol] + Ubiquinone-8 [cytosol] -> 3 H+ [periplasm] + Nicotinamide adenine dinucleotide [cytosol] + Ubiquinol-8 [cytosol] | several | 1.6.5.3 | (k141_53_169 and k141_53_170 and k141_53_171 and k141_53_172 and k141_53_173 and k141_53_175 and k141_53_176 and k141_53_177 and k141_53_178 and k141_53_179 and k141_53_180) or (k141_53_169 and k141_53_170 and k141_53_171 and k141_53_172 and k141_53_173 and k141_53_174 and k141_53_175 and k141_53_176 and k141_53_177 and k141_53_178 and k141_53_179 and k141_53_180 and k141_53_181) | -
NADH dehydrogenase (ubiquinone-8 ) | H+ + Nicotinamide adenine dinucleotide - reduced + Ubiquinone-8 -> Nicotinamide adenine dinucleotide + Ubiquinol-8 | cytosol | - | k141_216_89 or k141_388_12 or k141_393_240 or k141_53_181 or k141_53_606 or k141_63_152 or (k141_132_86 and k141_53_169 and k141_53_170 and k141_53_171 and k141_53_172 and k141_53_173 and k141_53_174 and k141_53_175 and k141_53_176 and k141_53_177 and k141_53_178 and k141_53_179 and k141_53_180 and k141_53_181) or (k141_53_169 and k141_53_170 and k141_53_171 and k141_53_172 and k141_53_173 and k141_53_174 and k141_53_175 and k141_53_176 and k141_53_177 and k141_53_178 and k141_53_179 and k141_53_180 and k141_53_181 and k141_53_606) | -
NADPH Quinone Reductase (Ubiquinone-8) | H+ + Nicotinamide adenine dinucleotide phosphate - reduced + Ubiquinone-8 -> Nicotinamide adenine dinucleotide phosphate + Ubiquinol-8 | cytosol | - | k141_216_8 or k141_254_19 | -
NAD transhydrogenase | Nicotinamide adenine dinucleotide + Nicotinamide adenine dinucleotide phosphate - reduced -> Nicotinamide adenine dinucleotide - reduced + Nicotinamide adenine dinucleotide phosphate | cytosol | 1.6.1.1, 1.6.1.2, 1.6.1.3 | k141_191_6 or k141_303_80 or (k141_303_80 and k141_303_81) | -
Nitrate reductase (Ubiquinol-8) | 2 H+ [cytosol] + Nitrate [cytosol] + Ubiquinol-8 [cytosol] -> H2O [cytosol] + 2 H+ [extracellular space] + Nitrite [cytosol] + Ubiquinone-8 [cytosol] | several | - | k141_132_73 or (k141_132_72 and k141_132_73 and k141_259_35) | -
Nitrite Reductase (NADH) | 5 H+ + 3 Nicotinamide adenine dinucleotide - reduced + Nitrite -> 2 H2O + 3 Nicotinamide adenine dinucleotide + Ammonium | cytosol | 1.7.1.15, 1.7.1.4 | k141_211_36 or k141_259_26 or (k141_211_36 and k141_211_37) | -
Nitrate reductase (Ubiquinol-8) (periplasm) | 2 H+ [cytosol] + Nitrate [cytosol] + Ubiquinol-8 [cytosol] -> H2O [cytosol] + 2 H+ [periplasm] + Nitrite [cytosol] + Ubiquinone-8 [cytosol] | several | - | (k141_132_70 and k141_132_71 and k141_132_72 and k141_132_73) or (k141_259_32 and k141_259_33 and k141_259_34 and k141_259_35) | -
Polyphosphate kinase | ATP + Phosphate -> ADP + Diphosphate | cytosol | - | k141_330_14 | -
Polyphosphate kinase | ATP + Diphosphate -> ADP + Inorganic triphosphate | cytosol | - | k141_330_14 | -
Quinol monooxygenase (Ubiquinol-8) | 2 O2 + Ubiquinol-8 -> 2 H+ + 2 Superoxide anion + Ubiquinone-8 | cytosol | - | k141_216_7 | -
Succinate dehyrdogenase | Flavin adenine dinucleotide reduced + Ubiquinone-8 -> Flavin adenine dinucleotide oxidized + Ubiquinol-8 | cytosol | - | k141_3_52 and k141_3_53 and k141_3_54 and k141_3_55 | -
Succinate dehydrogenase (irreversible) | Ubiquinone-8 + Succinate -> Fumarate + Ubiquinol-8 | cytosol | - | (k141_3_52 and k141_3_53) or (k141_3_52 and k141_3_53 and k141_3_55) or (k141_3_52 and k141_3_53 and k141_3_54 and k141_3_55) | -
Tetrathionate Dehydrogenase ubiquinone 8  periplasm | Ubiquinol-8 [cytosol] + Tetrathionate [periplasm] -> 2 H+ [periplasm] + Ubiquinone-8 [cytosol] + 2 Thiosulfate [periplasm] | several | - | k141_330_48 | -
Thiosulfate Dehydrogenase menaquinone 8  periplasm | 2 H+ [periplasm] + Menaquinol 8 [cytosol] + Thiosulfate [periplasm] -> Hydrogen sulfide [periplasm] + 2 H+ [cytosol] + Menaquinone 8 [cytosol] + Sulfite [periplasm] | several | - | k141_390_184 | -
Formate Dehydrogenase (menaquinone-8) (periplasm) | Formate [periplasm] + 2 H+ [cytosol] + Menaquinone 8 [cytosol] -> CO2 [periplasm] + H+ [periplasm] + Menaquinol 8 [cytosol] | several | - | (k141_191_71 and k141_191_72) or (k141_132_80 and k141_132_81 and k141_132_82) or (k141_132_80 and k141_191_71 and k141_191_72) or (k141_191_70 and k141_191_71 and k141_191_72) | -
Cytochrome oxidase bd (menaquinol-8: 2 protons) (periplasm) | 2 H+ [cytosol] + Menaquinol 8 [cytosol] + 0.5 O2 [cytosol] -> H2O [cytosol] + 2 H+ [periplasm] + Menaquinone 8 [cytosol] | several | - | (k141_3_43 and k141_3_44) or (k141_153_69 and k141_153_70 and k141_3_43 and k141_3_44) | -
Formate Dehydrogenase (menaquinone-8) (periplasm) | Formate [periplasm] + 2 H+ [cytosol] + Menaquinone 8 [cytosol] -> CO2 [cytosol] + H+ [periplasm] + Menaquinol 8 [cytosol] | several | 1.2.2.1 | (k141_132_80 and k141_132_81 and k141_132_82) or (k141_191_70 and k141_191_71 and k141_191_72) | -
Dimethyl sulfoxide reductase (Menaquinol 8) (periplasm) | Dimethyl sulfoxide [periplasm] + Menaquinol 8 [cytosol] -> Dimethyl sulfide [periplasm] + H2O [periplasm] + Menaquinone 8 [cytosol] | several | - | k141_393_13 or (k141_153_78 and k141_303_126) or (k141_153_77 and k141_153_78 and k141_388_86) or (k141_153_78 and k141_303_126 and k141_390_184) or (k141_330_46 and k141_330_47 and k141_330_48) | -
Glycerol-3-phosphate dehydrogenase (menaquinone-8) | Glycerol 3-phosphate + Menaquinone 8 -> Dihydroxyacetone phosphate + Menaquinol 8 | cytosol | - | k141_152_73 or (k141_53_199 and k141_53_200) or (k141_53_199 and k141_53_200 and k141_53_201) | -
Nitrate reductase (Menaquinol-8) | 2 H+ [cytosol] + Menaquinol 8 [cytosol] + Nitrate [cytosol] -> H2O [cytosol] + 2 H+ [extracellular space] + Menaquinone 8 [cytosol] + Nitrite [cytosol] | several | - | k141_259_27 or (k141_132_72 and k141_132_73 and k141_259_35) | -
Hydrogenase (menaquinone8: 2 protons) (periplasm) | Hydrogen [cytosol] + 2 H+ [cytosol] + Menaquinone 8 [cytosol] -> 2 H+ [periplasm] + Menaquinol 8 [cytosol] | several | - | k141_153_78 | -
Nitrate reductase (Menaquinol-8) (periplasm) | 2 H+ [cytosol] + Menaquinol 8 [cytosol] + Nitrate [cytosol] -> H2O [cytosol] + 2 H+ [periplasm] + Menaquinone 8 [cytosol] + Nitrite [cytosol] | several | - | (k141_132_72 and k141_259_32) or (k141_259_32 and k141_259_33 and k141_259_35) or (k141_132_70 and k141_132_71 and k141_132_72 and k141_132_73) or (k141_259_32 and k141_259_33 and k141_259_34 and k141_259_35) | -
L-Lactate dehydrogenase (menaquinone) | L-Lactate + Menaquinone 8 -> Menaquinol 8 + Pyruvate | cytosol | 1.1.2.3 | k141_80_13 | -
Quinol monooxygenase (menaquinol 8) | Menaquinol 8 + 2 O2 -> 2 H+ + Menaquinone 8 + 2 Superoxide anion | cytosol | - | k141_216_7 | -
NADH dehydrogenase (menaquinone-8 & 0 protons) | H+ + Menaquinone 8 + Nicotinamide adenine dinucleotide - reduced -> Menaquinol 8 + Nicotinamide adenine dinucleotide | cytosol | - | k141_388_12 or k141_393_240 or k141_53_606 or k141_63_152 or (k141_53_170 and k141_53_171 and k141_53_173 and k141_53_174 and k141_53_177 and k141_53_178 and k141_53_179 and k141_53_180 and k141_53_181 and k141_93_74) or (k141_132_86 and k141_53_169 and k141_53_170 and k141_53_171 and k141_53_172 and k141_53_173 and k141_53_174 and k141_53_175 and k141_53_176 and k141_53_177 and k141_53_178 and k141_53_179 and k141_53_180 and k141_53_181) or (k141_53_169 and k141_53_170 and k141_53_171 and k141_53_172 and k141_53_173 and k141_53_174 and k141_53_175 and k141_53_176 and k141_53_177 and k141_53_178 and k141_53_179 and k141_53_180 and k141_53_181 and k141_53_606) | -
Tetrathionate Dehydrogenase menaquinone 8  periplasm | Menaquinol 8 [cytosol] + Tetrathionate [periplasm] -> 2 H+ [periplasm] + Menaquinone 8 [cytosol] + 2 Thiosulfate [periplasm] | several | - | k141_330_48 | -
NADH dehydrogenase (menaquinone-8 & 3 protons) (periplasm) | 4 H+ [cytosol] + Menaquinone 8 [cytosol] + Nicotinamide adenine dinucleotide - reduced [cytosol] -> 3 H+ [periplasm] + Menaquinol 8 [cytosol] + Nicotinamide adenine dinucleotide [cytosol] | several | 1.6.5.3 | (k141_53_169 and k141_53_170 and k141_53_171 and k141_53_172 and k141_53_173 and k141_53_175 and k141_53_176 and k141_53_177 and k141_53_178 and k141_53_179 and k141_53_180) or (k141_53_169 and k141_53_170 and k141_53_171 and k141_53_172 and k141_53_173 and k141_53_174 and k141_53_175 and k141_53_176 and k141_53_177 and k141_53_178 and k141_53_179 and k141_53_180 and k141_53_181) | -
Trimethylamine N-oxide reductase (menaquinol 8) (periplasm) | H+ [periplasm] + Menaquinol 8 [cytosol] + Trimethylamine N-oxide [periplasm] -> H2O [periplasm] + Menaquinone 8 [cytosol] + Trimethylamine [periplasm] | several | - | k141_393_13 | -
NADPH Quinone Reductase (Menaquinone-8) | H+ + Menaquinone 8 + Nicotinamide adenine dinucleotide phosphate - reduced -> Menaquinol 8 + Nicotinamide adenine dinucleotide phosphate | cytosol | - | k141_216_8 or k141_388_12 or (k141_53_14 and k141_53_802) | -
Thiosulfate Dehydrogenase Demethylmenaquinol 8  periplasm | 2-Demethylmenaquinol 8 [cytosol] + 2 H+ [periplasm] + Thiosulfate [periplasm] -> 2-Demethylmenaquinone 8 [cytosol] + Hydrogen sulfide [periplasm] + 2 H+ [cytosol] + Sulfite [periplasm] | several | - | k141_390_184 | -
Glycerol-3-phosphate dehydrogenase (demethylmenaquinone-8) | 2-Demethylmenaquinone 8 + Glycerol 3-phosphate -> 2-Demethylmenaquinol 8 + Dihydroxyacetone phosphate | cytosol | 1.1.99.5 | (k141_53_199 and k141_53_200) or (k141_53_199 and k141_53_200 and k141_53_201) | -
Dimethyl sulfoxide reductase (Demethylmenaquinol 8) (periplasm) | 2-Demethylmenaquinol 8 [cytosol] + Dimethyl sulfoxide [periplasm] -> 2-Demethylmenaquinone 8 [cytosol] + Dimethyl sulfide [periplasm] + H2O [periplasm] | several | - | k141_393_13 or (k141_153_78 and k141_303_126) or (k141_153_77 and k141_153_78 and k141_388_86) or (k141_330_46 and k141_330_47 and k141_330_48) | -
Hydrogenase (Demethylmenaquinone-8: 2 protons) (periplasm) | 2-Demethylmenaquinone 8 [cytosol] + Hydrogen [cytosol] + 2 H+ [cytosol] -> 2-Demethylmenaquinol 8 [cytosol] + 2 H+ [periplasm] | several | 1.18.99.1 | k141_153_78 | -
Tetrathionate Dehydrogenase Demethylmenaquinol 8 periplasm | 2-Demethylmenaquinol 8 [cytosol] + Tetrathionate [periplasm] -> 2-Demethylmenaquinone 8 [cytosol] + 2 H+ [periplasm] + 2 Thiosulfate [periplasm] | several | - | k141_330_48 | -
NADH dehydrogenase (demethylmenaquinone-8 & 3 protons) (periplasm) | 2-Demethylmenaquinone 8 [cytosol] + 4 H+ [cytosol] + Nicotinamide adenine dinucleotide - reduced [cytosol] -> 2-Demethylmenaquinol 8 [cytosol] + 3 H+ [periplasm] + Nicotinamide adenine dinucleotide [cytosol] | several | 1.6.5.3 | (k141_53_169 and k141_53_170 and k141_53_171 and k141_53_172 and k141_53_173 and k141_53_175 and k141_53_176 and k141_53_177 and k141_53_178 and k141_53_179 and k141_53_180) or (k141_53_169 and k141_53_170 and k141_53_171 and k141_53_172 and k141_53_173 and k141_53_174 and k141_53_175 and k141_53_176 and k141_53_177 and k141_53_178 and k141_53_179 and k141_53_180 and k141_53_181) | -
Trimethylamine N-oxide reductase (demethylmenaquinol 8) (periplasm) | 2-Demethylmenaquinol 8 [cytosol] + H+ [periplasm] + Trimethylamine N-oxide [periplasm] -> 2-Demethylmenaquinone 8 [cytosol] + H2O [periplasm] + Trimethylamine [periplasm] | several | - | k141_393_13 | -
NADH dehydrogenase (demethylmenaquinone-8 & 0 protons) | 2-Demethylmenaquinone 8 + H+ + Nicotinamide adenine dinucleotide - reduced -> 2-Demethylmenaquinol 8 + Nicotinamide adenine dinucleotide | cytosol | - | k141_388_12 or k141_393_240 or k141_53_606 or k141_63_152 or (k141_53_170 and k141_53_171 and k141_53_173 and k141_53_174 and k141_53_177 and k141_53_178 and k141_53_179 and k141_53_180 and k141_53_181 and k141_93_74) or (k141_132_86 and k141_53_169 and k141_53_170 and k141_53_171 and k141_53_172 and k141_53_173 and k141_53_174 and k141_53_175 and k141_53_176 and k141_53_177 and k141_53_178 and k141_53_179 and k141_53_180 and k141_53_181) or (k141_53_169 and k141_53_170 and k141_53_171 and k141_53_172 and k141_53_173 and k141_53_174 and k141_53_175 and k141_53_176 and k141_53_177 and k141_53_178 and k141_53_179 and k141_53_180 and k141_53_181 and k141_53_606) | -
NADPH Quinone Reductase (2-Demethylmenaquinone-8) | 2-Demethylmenaquinone 8 + H+ + Nicotinamide adenine dinucleotide phosphate - reduced -> 2-Demethylmenaquinol 8 + Nicotinamide adenine dinucleotide phosphate | cytosol | - | k141_216_8 | -
Thiosulfate Dehydrogenase ubiquinone 8  periplasm | 2 H+ [periplasm] + Ubiquinol-8 [cytosol] + Thiosulfate [periplasm] -> Hydrogen sulfide [periplasm] + 2 H+ [cytosol] + Ubiquinone-8 [cytosol] + Sulfite [periplasm] | several | - | k141_390_184 | -
NAD(P) transhydrogenase | 2 H+ [extracellular space] + Nicotinamide adenine dinucleotide - reduced [cytosol] + Nicotinamide adenine dinucleotide phosphate [cytosol] -> 2 H+ [cytosol] + Nicotinamide adenine dinucleotide [cytosol] + Nicotinamide adenine dinucleotide phosphate - reduced [cytosol] | several | 1.6.1.1 | k141_191_6 | -
NAD(P) transhydrogenase (periplasm) | 2 H+ [periplasm] + Nicotinamide adenine dinucleotide - reduced [cytosol] + Nicotinamide adenine dinucleotide phosphate [cytosol] -> 2 H+ [cytosol] + Nicotinamide adenine dinucleotide [cytosol] + Nicotinamide adenine dinucleotide phosphate - reduced [cytosol] | several | 1.6.1.1 | k141_191_6 or (k141_303_80 and k141_303_81) | -
Thioredoxin reductase (NADPH) | H+ + Nicotinamide adenine dinucleotide phosphate - reduced + Oxidized thioredoxin -> Nicotinamide adenine dinucleotide phosphate + Reduced thioredoxin | cytosol | 1.6.4.5, 1.8.1.9 | k141_153_71 or k141_155_14 or k141_324_142 or k141_330_103 or k141_390_58 or k141_393_72 or (k141_153_71 and k141_330_103) or (k141_153_71 and k141_393_72) or (k141_155_14 and k141_393_72) | -
Trithionate Reductase | Ubiquinol-8 [cytosol] + Trithionate [extracellular space] -> 4 H+ [cytosol] + Ubiquinone-8 [cytosol] + Sulfite [extracellular space] + Thiosulfate [extracellular space] | several | - | k141_330_48 | -